SRR9206507.asm1 (Gibbons-Lab/2021_microbiome_course_data): Heavy Metal Tolerance
Organism: an organism or community that the file does not name
4 reactions and 3 genes.
The model file names no subsystems; reactions are grouped by the subsystem or pathway that their identifiers have in BiGG, VMH, KEGG or MetaCyc, so a group may be only a fragment of its pathway.

- Cadmium [cytosol] + H+ [periplasm] -> Cadmium [extracellular space] + H+ [cytosol]. Cadmium  Cd2  transport out via proton antiport  cytosolexternal, encoded by k141_12_155 and k141_53_277 and k141_53_278.
- Cadmium [periplasm] + H+ [periplasm] -> Cadmium [extracellular space] + H+ [cytosol]. Cadmium  Cd2  transport out via proton antiport  periplasmexternal, encoded by k141_12_155 and k141_53_277 and k141_53_278.
- H+ [periplasm] + Zinc [cytosol] -> H+ [cytosol] + Zinc [extracellular space]. Zinc  Zn2  transport out via proton antiport  cytosolexternal, encoded by k141_12_155 and k141_53_277 and k141_53_278.
- H+ [periplasm] + Zinc [periplasm] -> H+ [cytosol] + Zinc [extracellular space]. Zinc  Zn2  transport out via proton antiport  periplasmexternal, encoded by k141_12_155 and k141_53_277 and k141_53_278.

Genes: k141_12_155, k141_53_277, k141_53_278